One subsystem of BiGGr 562_61704, a genome-scale metabolic model of Escherichia coli (genome 562.61704): 22 reactions and 23 genes.
The model file names no subsystems; reactions are grouped by the subsystem or pathway that their identifiers have in BiGG, VMH, KEGG or MetaCyc, so a group may be only a fragment of its pathway.

1. Tetraacyldisaccharide 4'kinase, EC 2.7.1.130
   ATP(4-) + 2,3,2',3'-tetrakis(3-hydroxytetradecanoyl)-alpha-D-glucosaminyl-1,6-beta-D-glucosamine 1-phosphate(2-) → ADP(3-) + hydron + lipid IVA(4-)  (cytosol)
   Genes: DLCMBDNF_03122

2. D-glycero-D-manno-hepose 1-phosphate adenyltransferase, EC 2.7.7.70
   ATP(4-) + D-glycero-beta-D-manno-heptose 1-phosphate(2-) + hydron → ADP-D-glycero-beta-D-manno-heptose(2-) + diphosphate(3-)  (cytosol)
   Genes: DLCMBDNF_00709

3. ADP-D-glycero-D-manno-heptose epimerase, EC 5.1.3.20
   ADP-D-glycero-beta-D-manno-heptose(2-) → ADP-L-glycero-beta-D-manno-heptose(2-)  (cytosol)
   Genes: DLCMBDNF_00114

4. heptosyltransferase I (LPS core synthesis), EC 2.4
   ADP-L-glycero-beta-D-manno-heptose(2-) + (Kdo)2-lipid A(6-) (E. coli) → ADP(3-) + hydron + heptosyl-(KDO)2-lipid A(6-)  (cytosol)
   Genes: DLCMBDNF_00112

5. 3-deoxy-D-manno-octulosonic acid transferase, EC 2.4.99.12
   CMP-3-deoxy-beta-D-manno-octulosonate(2-) + lipid IVA(4-) → cytidine 5'-monophosphate(2-) + hydron + (KDO)-lipid IVA(5-)  (cytosol)
   Genes: DLCMBDNF_00103

6. 3-deoxy-D-manno-octulosonic acid transferase, EC 2.4.99.13
   CMP-3-deoxy-beta-D-manno-octulosonate(2-) + (KDO)-lipid IVA(5-) → cytidine 5'-monophosphate(2-) + hydron + (KDO)2-lipid IVA(6-)  (cytosol)
   Genes: DLCMBDNF_00103

7. sedoheptulose 7-phosphate isomerase, EC 5.3.1.28
   sedoheptulose 7-phosphate(2-) → D-glycero-D-manno-heptose 7-phosphate(2-)  (cytosol)
   Genes: DLCMBDNF_03824

8. D-glycero-D-manno-heptose 7-phosphate kinase
   ATP(4-) + D-glycero-D-manno-heptose 7-phosphate(2-) → ADP(3-) + D-glycero-beta-D-manno-heptose 1,7-bisphosphate(4-) + hydron  (cytosol)
   Genes: DLCMBDNF_00709

9. D-glycero-D-manno-heptose 1,7-bisphosphate phosphatase
   D-glycero-beta-D-manno-heptose 1,7-bisphosphate(4-) + water → D-glycero-beta-D-manno-heptose 1-phosphate(2-) + hydrogenphosphate  (cytosol)
   Genes: DLCMBDNF_03870

10. 3-deoxy -D-manno-octulosonic -acid 8-phosphate synthase, EC 2.5.1.55
   aldehydo-D-arabinose 5-phosphate(2-) + water + phosphonatoenolpyruvate → 3-deoxy-alpha-D-manno-2-octulosonate-8-phosphate(3-) + hydrogenphosphate  (cytosol)
   Genes: DLCMBDNF_02820

11. 3-deoxy-manno-octulosonate-8-phosphatase, EC 3.1.3.45
   water + 3-deoxy-alpha-D-manno-2-octulosonate-8-phosphate(3-) → 3-deoxy-alpha-D-manno-oct-2-ulosonate + hydrogenphosphate  (cytosol)
   Genes: DLCMBDNF_00562

12. 3-deoxy-manno-octulosonate cytidylyltransferase, EC 2.7.7.38
   CTP(4-) + 3-deoxy-alpha-D-manno-oct-2-ulosonate → CMP-3-deoxy-beta-D-manno-octulosonate(2-) + diphosphate(3-)  (cytosol)
   Genes: DLCMBDNF_03119

13. UDP-3-O-acetylglucosamine deacetylase, EC 3.5.1.108
   water + UDP-3-O-[(3R)-3-hydroxytetradecanoyl]-N-acetylglucosamine(2-) → acetate + UDP-3-O-[(3R)-3-hydroxytetradecanoyl]-alpha-D-glucosamine(1-)  (cytosol)
   Genes: DLCMBDNF_03973

14. lipid A transport via ABC system (periplasm)
   ATP(4-) [cytosol] + water [cytosol] + (Kdo)2-lipid A(6-) (E. coli) [cytosol] → ADP(3-) [cytosol] + hydron [cytosol] + (Kdo)2-lipid A(6-) (E. coli) [periplasm] + hydrogenphosphate [cytosol]
   Genes: DLCMBDNF_03123

15. lipid A transport via ABC system (periplasm to extracellular)
   ATP(4-) [cytosol] + water [cytosol] + (Kdo)2-lipid A(6-) (E. coli) [periplasm] → ADP(3-) [cytosol] + hydron [cytosol] + (Kdo)2-lipid A(6-) (E. coli) [extracellular space] + hydrogenphosphate [cytosol]
   Genes: DLCMBDNF_04251 and DLCMBDNF_04252 and DLCMBDNF_00561 and DLCMBDNF_00559 and DLCMBDNF_00560 and DLCMBDNF_04012 and DLCMBDNF_03429

16. enterobacterial common antigen transferase (flippase, cytoplasm to periplasm)
   alpha-D-FucNAc4-(1->4)-beta-D-ManNAcA-(1->4)-D-GlcNAc-undecaprenyl diphosphate(3-) [cytosol] → alpha-D-FucNAc4-(1->4)-beta-D-ManNAcA-(1->4)-D-GlcNAc-undecaprenyl diphosphate(3-) [periplasm]
   Genes: DLCMBDNF_04815

17. UDP-glucuronate C-4'' decarboxylase, EC 1.1.1.305
   NAD(1-) + UDP-alpha-D-glucuronate(3-) → carbon dioxide + NADH(2-) + UDP-beta-L-threo-pentopyranos-4-ulose(2-)  (cytosol)
   Genes: DLCMBDNF_01646

18. UDP-4''-ketopentose:UDP-4-amino-4-deoxy-L-arabinose aminotransferase, EC 2.6.1.87
   L-glutamate(1-) + UDP-beta-L-threo-pentopyranos-4-ulose(2-) ⇌ 2-oxoglutarate(2-) + UDP-4-amino-4-deoxy-beta-L-arabinopyranose(1-)  (cytosol)
   Genes: DLCMBDNF_01648

19. UDP-L-Ara4N formyltransferase, EC 2.1.2.13
   (6R)-10-formyltetrahydrofolate(2-) + UDP-4-amino-4-deoxy-beta-L-arabinopyranose(1-) → hydron + (6S)-5,6,7,8-tetrahydrofolate(2-) + UDP-4-deoxy-4-formamido-beta-L-arabinopyranose(2-)  (cytosol)
   Genes: DLCMBDNF_01646

20. undecaprenyl phosphate transport (cytoplasm to periplasm)
   ditrans,polycis-undecaprenyl phosphate(2-) [periplasm] → ditrans,polycis-undecaprenyl phosphate(2-) [cytosol]

21. KDO(2)-lipid IV A transport via ABC system (periplasm to extracellular)
   ATP(4-) [cytosol] + water [cytosol] + (KDO)2-lipid IVA(6-) [periplasm] → ADP(3-) [cytosol] + hydron [cytosol] + (KDO)2-lipid IVA(6-) [extracellular space] + hydrogenphosphate [cytosol]
   Genes: DLCMBDNF_04251 and DLCMBDNF_04252 and DLCMBDNF_00561 and DLCMBDNF_00559 and DLCMBDNF_00560 and DLCMBDNF_04012 and DLCMBDNF_03429

22. 3-hydroxybenzoyl-CoA thioesterase
   3-hydroxybenzoyl-CoA(4-) + water → 3-hydroxybenzoic acid + coenzyme A(4-)  (cytosol)
   Genes: DLCMBDNF_03473

Genes: DLCMBDNF_00103, DLCMBDNF_03122, DLCMBDNF_03119, DLCMBDNF_03870, DLCMBDNF_03824, DLCMBDNF_00114, DLCMBDNF_00709, DLCMBDNF_02820, DLCMBDNF_00562, DLCMBDNF_03973, DLCMBDNF_03123, DLCMBDNF_04815, DLCMBDNF_01646, DLCMBDNF_01648, DLCMBDNF_00112, DLCMBDNF_04251, DLCMBDNF_04252, DLCMBDNF_00561, DLCMBDNF_00559, DLCMBDNF_00560, DLCMBDNF_04012, DLCMBDNF_03429, DLCMBDNF_03473

Subsystem: Lipopolysaccharide Biosynthesis / Recycling